Reactions with no subsystem in Lactobacillus sp. UMNPBX4 (part 1 of 2)
Subsystem of Lactobacillus sp. UMNPBX4 (Tjmoutinho/Lactobacillus), a genome-scale metabolic model of Lactobacillus sp. UMNPBX4. It holds 256 reactions and 181 genes.

reaction | equation | compartment | EC | gene rule | PMID
rxn10298_c: palmitoyl-lipoteichoic acid synthesis (n=24), linked, glucose substituted | 24 UDP-glucose + Palmitoyllipoteichoic acid (n=24), linked, unsubstituted ⇌ 24 UDP + Palmitoyllipoteichoic acid (n=24), linked, glucose substituted | cytosol | 2.4.1.52 | 2042043_._3_._peg_._1250 | -
rxn05457_c: [Acyl-carrier-protein] acetyltransferase | CoA + Myristoyl-ACP ⇌ Myristoyl-CoA + ACP | cytosol | - | 2042043_._3_._peg_._996 | -
rxn05459_c: stearyl-ACP:[acyl-carrier-protein] transferase | CoA + H+ + Octodecanoyl-ACP ⇌ strcoa + ACP | cytosol | 2.3.1.3 | 2042043_._3_._peg_._996 | -
rxn05453_c: 13-methyl-tetra-decanoyl-ACP:[acyl-carrier-protein] transferase | CoA + 2 H+ + 13-methyl-tetra-decanoyl-ACP ⇌ fa3coa + ACP | cytosol | 2.3.1.0 | 2042043_._3_._peg_._996 | -
rxn05358_c: 2-methylbutanoyl-CoA:[acyl-carrier-protein] transferase | 2-Methylbutyryl-CoA + ACP ⇌ CoA + H+ + 2-methylbutyryl-ACP | cytosol | 2.3.1.0 | 2042043_._3_._peg_._996 | -
rxn05359_c: 4-methyl-3-oxo-hexanoyl-ACP:malonyl-[acyl-carrier-protein] C-acyltransferase (decarboxylating) | Malonyl-acyl-carrierprotein- + 2-methylbutyryl-ACP → CO2 + ACP + 4-methyl-3-oxo-hexanoyl-ACP | cytosol | 2.3.1.0 | 2042043_._3_._peg_._994 and 2042043_._3_._peg_._998 | -
rxn05408_c: 2-methylpropionyl-CoA:[acyl-carrier-protein] transferase | Isobutyryl-CoA + ACP ⇌ CoA + H+ + isobutyryl-ACP | cytosol | 2.3.1.0 | 2042043_._3_._peg_._996 | -
rxn05409_c: 2-methylpropionyl-ACP:malonyl-[acyl-carrier-protein] C-acyltransferase (decarboxylating) | Malonyl-acyl-carrierprotein- + isobutyryl-ACP → CO2 + ACP + 4-methyl-3-oxo-pentanoyl-ACP | cytosol | 2.3.1.0 | 2042043_._3_._peg_._994 and 2042043_._3_._peg_._998 | -
rxn05452_c: 14-methyl-hexa-decanoyl-ACP:[acyl-carrier-protein] transferase | CoA + 2 H+ + 14-methyl-hexa-decanoyl-ACP ⇌ fa12coa + ACP | cytosol | 2.3.1.0 | 2042043_._3_._peg_._996 | -
rxn10206_c: anteisoheptadecanoyl-glycerol-3-phosphate O-acyltransferase | Glycerol-3-phosphate + fa12coa → CoA + 1-anteisoheptadecanoyl-sn-glycerol 3-phosphate | cytosol | 2.3.1.15 | - | -
rxn10215_c: anteisoheptadecanoyl-1-acylglycerol-3-phosphate O-acyltransferase | fa12coa + 1-anteisoheptadecanoyl-sn-glycerol 3-phosphate → CoA + H+ + 1,2-dianteisoheptadecanoyl-sn-glycerol 3-phosphate | cytosol | 2.3.1.51 | - | -
rxn10221_c: anteisoheptadecanoyl-phosphatidate cytidylyltransferase | CTP + 1,2-dianteisoheptadecanoyl-sn-glycerol 3-phosphate ⇌ PPi + H+ + CDP-1,2-dianteisoheptadecanoylglycerol | cytosol | 2.7.7.41 | 2042043_._3_._peg_._1756 | -
rxn10260_c: anteisoheptadecanoyl-CDPdiacylglycerol:sn-glycerol-3-phosphate 3-phosphatidyltransferase | Glycerol-3-phosphate + CDP-1,2-dianteisoheptadecanoylglycerol ⇌ CMP + Dianteisoheptadecanoylphosphatidylglycerophosphate | cytosol | 2.7.8.5 | 2042043_._3_._peg_._111 | -
rxn10266_c: anteisoheptadecanoyl-Phosphatidylglycerophosphate phosphohydrolase | H2O + Dianteisoheptadecanoylphosphatidylglycerophosphate → Phosphate + H+ + Dianteisoheptadecanoylphosphatidylglycerol | cytosol | 3.1.3.27 | - | -
rxn10338_c: anteisoheptadecanoyl-cardiolipin synthase | 2 Dianteisoheptadecanoylphosphatidylglycerol → Glycerol + Anteisoheptadecanoylcardiolipin (B. subtilis) | cytosol | - | - | -
rxn08669_c: Glycerophosphodiester phosphodiesterase (Glycerophosphoglycerol) | H2O + Glycerophosphoglycerol ⇌ H+ + Glycerol-3-phosphate + Glycerol | cytosol | 3.1.4.46 | 2042043_._3_._peg_._1216 or 2042043_._3_._peg_._43 or 2042043_._3_._peg_._692 | -
rxn10262_c: isopentadecanoyl-CDPdiacylglycerol:sn-glycerol-3-phosphate 3-phosphatidyltransferase | Glycerol-3-phosphate + CDP-1,2-diisopentadecanoylglycerol ⇌ CMP + Diisopentadecanoylphosphatidylglycerophosphate | cytosol | 2.7.8.5 | 2042043_._3_._peg_._111 | -
rxn10263_c: anteisopentadecanoyl-CDPdiacylglycerol:sn-glycerol-3-phosphate 3-phosphatidyltransferase | Glycerol-3-phosphate + CDP-1,2-dianteisopentadecanoylglycerol ⇌ CMP + Dianteisopentadecanoylphosphatidylglycerophosphate | cytosol | 2.7.8.5 | 2042043_._3_._peg_._111 | -
rxn09111_c: Phosphatidylglycerol synthase (n-C16:0) | Glycerol-3-phosphate + CDP-1,2-dihexadecanoylglycerol ⇌ CMP + Phosphatidylglycerophosphate dihexadecanoyl | cytosol | 2.7.8.5 | 2042043_._3_._peg_._111 | -
rxn09114_c: Phosphatidylglycerol synthase (n-C18:1) | Glycerol-3-phosphate + CDP-1,2-dioctadec-11-enoylglycerol ⇌ CMP + Phosphatidylglycerophosphate dioctadec-11-enoyl | cytosol | 2.7.8.5 | 2042043_._3_._peg_._111 | -
rxn10264_c: isohexadecanoyl-CDPdiacylglycerol:sn-glycerol-3-phosphate 3-phosphatidyltransferase | Glycerol-3-phosphate + CDP-1,2-diisohexadecanoylglycerol ⇌ CMP + Diisohexadecanoylphosphatidylglycerophosphate | cytosol | 2.7.8.5 | 2042043_._3_._peg_._111 | -
rxn09113_c: Phosphatidylglycerol synthase (n-C18:0) | Glycerol-3-phosphate + CDP-1,2-dioctadecanoylglycerol ⇌ CMP + Phosphatidylglycerophosphate dioctadecanoyl | cytosol | 2.7.8.5 | 2042043_._3_._peg_._111 | -
rxn09110_c: Phosphatidylglycerol synthase (n-C14:1) | Glycerol-3-phosphate + CDP-1,2-ditetradec-7-enoylglycerol ⇌ CMP + Phosphatidylglycerophosphate ditetradec-7-enoyl | cytosol | 2.7.8.5 | 2042043_._3_._peg_._111 | -
rxn09109_c: Phosphatidylglycerol synthase (n-C14:0) | Glycerol-3-phosphate + CDP-1,2-ditetradecanoylglycerol ⇌ CMP + Phosphatidylglycerophosphate ditetradecanoyl | cytosol | 2.7.8.5 | 2042043_._3_._peg_._111 | -
rxn10259_c: isoheptadecanoyl-CDPdiacylglycerol:sn-glycerol-3-phosphate 3-phosphatidyltransferase | Glycerol-3-phosphate + CDP-1,2-diisoheptadecanoylglycerol ⇌ CMP + Diisoheptadecanoylphosphatidylglycerophosphate | cytosol | 2.7.8.5 | 2042043_._3_._peg_._111 | -
rxn10265_c: isoheptadecanoyl-Phosphatidylglycerophosphate phosphohydrolase | H2O + Diisoheptadecanoylphosphatidylglycerophosphate → Phosphate + H+ + Diisoheptadecanoylphosphatidylglycerol | cytosol | 3.1.3.27 | - | -
rxn10337_c: isoheptadecanoyl-cardiolipin synthase | 2 Diisoheptadecanoylphosphatidylglycerol → Glycerol + Isoheptadecanoylcardiolipin (B. subtilis) | cytosol | - | - | -
bio1: GramPositiveBiomass auto biomass | 41.2914 ATP + 0.00793966 NAD + 0.00793966 NADP + 0.00793966 CoA + 0.00793966 FAD + 0.00793966 Pyridoxal phosphate + 0.00793966 S-Adenosyl-L-methionine + 0.261005 L-Glutamate + 0.00793966 Heme + 0.00793966 Mn2+ + 0.409331 Glycine + 0.00793966 Zn2+ + 0.267561 L-Alanine + 0.0424026 GTP + 0.323695 L-Lysine + 0.148326 L-Aspartate + 0.00793966 GSH + 0.00793966 Sulfate + 0.193398 L-Arginine + 0.0261242 CTP + 0.261005 L-Glutamine + 0.216753 L-Serine + 0.00793966 TPP + 0.00793966 Cu2+ + 0.113498 L-Methionine + 0.0282247 UTP + 0.00793966 Ca2+ + 0.0544956 L-Tryptophan + 0.176189 L-Phenylalanine + 41.257 H+ + 0.11104 L-Tyrosine + 0.056954 L-Cysteine + 0.00793966 Tetrahydrofolate + 0.00793966 Cl- + 0.34746 L-Leucine + 0.0170508 dATP + 0.00793966 Putrescine + 0.0819482 L-Histidine + 0.161028 L-Proline + 0.148326 L-Asparagine + 0.00793966 Co2+ + 0.307716 L-Valine + 0.186842 L-Threonine + 0.00793966 Calomide + 0.00793966 10-Formyltetrahydrofolate + 0.00793966 K+ + 0.00793966 Riboflavin + 0.00982627 dGTP + 0.00793966 Mg + 0.00793966 Spermidine + 0.270429 L-Isoleucine + 0.00793966 5-Methyltetrahydrofolate + 0.00982627 dCTP + 0.0170508 TTP + 0.00793966 Siroheme + 0.00180606 Bactoprenyl diphosphate + 0.00793966 Fe2+ + 0.00793966 fe3 + 0.00180606 tcam + 0.00793966 ACP + 0.00793966 2-Demethylmenaquinone 8 + 0.00793966 Menaquinone 8 + 0.00858713 phosphatidylethanolamine dioctadecanoyl + 0.00858713 Phosphatidylglycerol dioctadecanoyl + 0.00793966 Ubiquinone-8 + 0.00180606 Peptidoglycan polymer (n subunits) + 0.00180606 glycerol teichoic acid (n=45), linked, unsubstituted + 0.00180606 glycerol teichoic acid (n=45), linked, D-ala substituted + 0.00180606 glycerol teichoic acid (n=45), linked, glucose substituted + 0.00858713 Diisoheptadecanoylphosphatidylethanolamine + 0.00858713 Dianteisoheptadecanoylphosphatidylethanolamine + 0.00858713 Diisoheptadecanoylphosphatidylglycerol + 0.00858713 Dianteisoheptadecanoylphosphatidylglycerol + 0.00180606 Stearoyllipoteichoic acid (n=24), linked, unsubstituted + 0.00180606 Isoheptadecanoyllipoteichoic acid (n=24), linked, unsubstituted + 0.00180606 Anteisoheptadecanoyllipoteichoic acid (n=24), linked, unsubstituted + 0.00180606 Stearoyllipoteichoic acid (n=24), linked, glucose substituted + 0.00180606 Isoheptadecanoyllipoteichoic acid (n=24), linked, glucose substituted + 0.00180606 Anteisoheptadecanoyllipoteichoic acid (n=24), linked, glucose substituted + 0.00180606 Stearoyllipoteichoic acid (n=24), linked, N-acetyl-D-glucosamine + 0.00180606 Isoheptadecanoyllipoteichoic acid (n=24), linked, N-acetyl-D-glucosamine + 0.00180606 Anteisoheptadecanoyllipoteichoic acid (n=24), linked, N-acetyl-D-glucosamine + 0.00180606 Stearoyllipoteichoic acid (n=24), linked, D-alanine substituted + 0.00180606 Isoheptadecanoyllipoteichoic acid (n=24), linked, D-alanine substituted + 0.00180606 Anteisoheptadecanoyllipoteichoic acid (n=24), linked, D-alanine substituted + 0.00858713 Stearoylcardiolipin (B. subtilis) + 0.00858713 Isoheptadecanoylcardiolipin (B. subtilis) + 0.00858713 Anteisoheptadecanoylcardiolipin (B. subtilis) + Protein biosynthesis + DNA replication + RNA transcription → 45.354 H2O + 41.257 ADP + 41.2491 Phosphate + 0.1849 PPi + 0.00793966 Dimethylbenzimidazole + 0.00793966 Cobinamide + Biomass + 0.00793966 apo-ACP + 0.00722423 Peptidoglycan polymer (n-1 subunits) | cytosol | - | - | -
rxn10199_c: Peptidoglycan subunit synthesis | Undecaprenyl-diphospho-N-acetylmuramoyl--N-acetylglucosamine-L-ala-D-glu-meso-2-6-diaminopimeloyl-D-ala-D-ala + Peptidoglycan polymer (n-1 subunits) ⇌ Bactoprenyl diphosphate + Peptidoglycan polymer (n subunits) | cytosol | - | 2042043_._3_._peg_._1959 or 2042043_._3_._peg_._336 | -
rxn10194_c: Teichoic acid (unsubstituted) export | Prenol-45n teichoic acid + Peptidoglycan polymer (n-1 subunits) → H+ + Undecaprenylphosphate + glycerol teichoic acid (n=45), linked, unsubstituted | cytosol | 3.6.3.40 | - | -
rxn10196_c: Teichoic acid (D-alanine substituted) export | Prenol-45n teichoic acid-alanine substituted + Peptidoglycan polymer (n-1 subunits) → H+ + Undecaprenylphosphate + glycerol teichoic acid (n=45), linked, D-ala substituted | cytosol | 3.6.3.40 | - | -
rxn10195_c: Teichoic acid (glucose substituted) export | Prenol-45n teichoic acid-glucose substituted + Peptidoglycan polymer (n-1 subunits) → H+ + Undecaprenylphosphate + glycerol teichoic acid (n=45), linked, glucose substituted | cytosol | 3.6.3.40 | - | -
rxn10261_c: isotetradecanoyl-CDPdiacylglycerol:sn-glycerol-3-phosphate 3-phosphatidyltransferase | Glycerol-3-phosphate + CDP-1,2-diisotetradecanoylglycerol ⇌ CMP + Diisotetradecanoylphosphatidylglycerophosphate | cytosol | 2.7.8.5 | 2042043_._3_._peg_._111 | -
rxn09108_c: Phosphatidylglycerol synthase (n-C12:0) | Glycerol-3-phosphate + CDP-1,2-didodecanoylglycerol ⇌ CMP + Phosphatidylglycerophosphate didodecanoyl | cytosol | 2.7.8.5 | 2042043_._3_._peg_._111 | -
rxn09112_c: Phosphatidylglycerol synthase (n-C16:1) | Glycerol-3-phosphate + CDP-1,2-dihexadec-9-enoylglycerol ⇌ CMP + Phosphatidylglycerophosphate dihexadec-9-enoyl | cytosol | 2.7.8.5 | 2042043_._3_._peg_._111 | -
rxn10205_c: isoheptadecanoyl-glycerol-3-phosphate O-acyltransferase | Glycerol-3-phosphate + fa11coa → CoA + 1-isoheptadecanoyl-sn-glycerol 3-phosphate | cytosol | 2.3.1.15 | - | -
rxn10214_c: isoheptadecanoyl-1-acylglycerol-3-phosphate O-acyltransferase | fa11coa + 1-isoheptadecanoyl-sn-glycerol 3-phosphate → CoA + H+ + 1,2-diisoheptadecanoyl-sn-glycerol 3-phosphate | cytosol | 2.3.1.51 | - | -
rxn10220_c: isoheptadecanoyl-phosphatidate cytidylyltransferase | CTP + 1,2-diisoheptadecanoyl-sn-glycerol 3-phosphate ⇌ PPi + H+ + CDP-1,2-diisoheptadecanoylglycerol | cytosol | 2.7.7.41 | 2042043_._3_._peg_._1756 | -
rxn10226_c: isoheptadecanoyl-CDPdiacylglycerol-serine O-phosphatidyltransferase | L-Serine + CDP-1,2-diisoheptadecanoylglycerol → CMP + 2 H+ + Diisoheptadecanoylphosphatidylserine | cytosol | 2.7.8.8 | - | -
rxn10232_c: isoheptadecanoyl-phosphatidylserine decarboxylase | 2 H+ + Diisoheptadecanoylphosphatidylserine → CO2 + Diisoheptadecanoylphosphatidylethanolamine | cytosol | 4.1.1.65 | - | -
rxn10253_c: isoheptadecanoyl-Diacylglycerol kinase | ADP + 1,2-diisoheptadecanoyl-sn-glycerol 3-phosphate → ATP + 1,2-Diisoheptadecanoyl-sn-glycerol | cytosol | 2.7.1.107 | - | -
rxn10283_c: isoheptadecanoyl-UDP-glucosyltransferase (monoglucosyl) | UDP-glucose + 1,2-Diisoheptadecanoyl-sn-glycerol → UDP + Monoglucosyl-1,2 diisoheptadecanoylglycerol | cytosol | - | - | -
rxn10274_c: isoheptadecanoyl-UDP-glucosyltransferase (diglucosyl) | UDP-glucose + Monoglucosyl-1,2 diisoheptadecanoylglycerol → UDP + Diglucosyl-1,2 diisoheptadecanoylglycerol | cytosol | - | - | -
rxn10292_c: isoheptadecanoyl-lipoteichoic acid synthesis (n=24), linked, unsubstituted | 24 CDPglycerol + Diglucosyl-1,2 diisoheptadecanoylglycerol → 24 CMP + 24 H+ + Isoheptadecanoyllipoteichoic acid (n=24), linked, unsubstituted | cytosol | 2.7.8.12 | - | -
rxn10301_c: isoheptadecanoyl-lipoteichoic acid synthesis (n=24), linked, glucose substituted | 24 UDP-glucose + Isoheptadecanoyllipoteichoic acid (n=24), linked, unsubstituted ⇌ 24 UDP + Isoheptadecanoyllipoteichoic acid (n=24), linked, glucose substituted | cytosol | 2.4.1.52 | 2042043_._3_._peg_._1250 | -
rxn10319_c: isoheptadecanoyl-lipoteichoic acid synthesis (n=24), unlinked, D-alanine substituted | 24 ATP + 24 D-Alanine + Isoheptadecanoyllipoteichoic acid (n=24), linked, unsubstituted → 24 PPi + 24 AMP + 48 H+ + Isoheptadecanoyllipoteichoic acid (n=24), linked, D-alanine substituted | cytosol | - | 2042043_._3_._peg_._253 | -
rxn10310_c: isoheptadecanoyl-lipoteichoic acid synthesis (n=24), linked, N-acetylglucosamine substituted | 24 UDP-N-acetylglucosamine + Isoheptadecanoyllipoteichoic acid (n=24), linked, unsubstituted → 24 UDP + Isoheptadecanoyllipoteichoic acid (n=24), linked, N-acetyl-D-glucosamine | cytosol | 2.7.8.- | - | -
rxn08822_c: Lysophospholipase L2 (2-acylglycerophosphotidate, n-C18:0) | 2 H+ + Glycerol-3-phosphate + ocdca → H2O + 2-octadecanoyl-sn-glycerol 3-phosphate | cytosol | 3.1.1.5 | - | -
rxn09128_c: Phospholipase A1 (phosphatidate, n-C18:0) (periplasm) | H+ + ocdca + 2-octadecanoyl-sn-glycerol 3-phosphate → H2O + 1,2-dioctadecanoyl-sn-glycerol 3-phosphate | cytosol | 3.1.1.32 | - | -
rxn08311_c: CDP-diacylglycerol synthetase (n-C18:0) | CTP + 1,2-dioctadecanoyl-sn-glycerol 3-phosphate ⇌ PPi + H+ + CDP-1,2-dioctadecanoylglycerol | cytosol | 2.7.7.41 | 2042043_._3_._peg_._1756 | -
rxn08299_c: diacylglycerol kinase (n-C18:0) | ADP + 1,2-dioctadecanoyl-sn-glycerol 3-phosphate → ATP + 1,2-Diacyl-sn-glycerol dioctadecanoyl | cytosol | 2.7.1.107 | - | -
rxn10282_c: stearoyl-UDP-glucosyltransferase (monoglucosyl) | UDP-glucose + 1,2-Diacyl-sn-glycerol dioctadecanoyl → UDP + Monoglucosyl-1,2 distearoylglycerol | cytosol | - | - | -
rxn10273_c: stearoyl-UDP-glucosyltransferase (diglucosyl) | UDP-glucose + Monoglucosyl-1,2 distearoylglycerol → UDP + Diglucosyl-1,2 distearoylglycerol | cytosol | - | - | -
rxn10291_c: stearoyl-lipoteichoic acid synthesis (n=24), linked, unsubstituted | 24 CDPglycerol + Diglucosyl-1,2 distearoylglycerol → 24 CMP + 24 H+ + Stearoyllipoteichoic acid (n=24), linked, unsubstituted | cytosol | 2.7.8.12 | - | -
rxn10300_c: stearoyl-lipoteichoic acid synthesis (n=24), linked, glucose substituted | 24 UDP-glucose + Stearoyllipoteichoic acid (n=24), linked, unsubstituted ⇌ 24 UDP + Stearoyllipoteichoic acid (n=24), linked, glucose substituted | cytosol | 2.4.1.52 | 2042043_._3_._peg_._1250 | -
rxn10318_c: stearoyl-lipoteichoic acid synthesis (n=24), unlinked, D-alanine substituted | 24 ATP + 24 D-Alanine + Stearoyllipoteichoic acid (n=24), linked, unsubstituted → 24 PPi + 24 AMP + 48 H+ + Stearoyllipoteichoic acid (n=24), linked, D-alanine substituted | cytosol | - | 2042043_._3_._peg_._253 | -
rxn10309_c: stearoyl-lipoteichoic acid synthesis (n=24), linked, N-acetylglucosamine substituted | 24 UDP-N-acetylglucosamine + Stearoyllipoteichoic acid (n=24), linked, unsubstituted → 24 UDP + Stearoyllipoteichoic acid (n=24), linked, N-acetyl-D-glucosamine | cytosol | 2.7.8.- | - | -
rxn10227_c: anteisoheptadecanoyl-CDPdiacylglycerol-serine O-phosphatidyltransferase | L-Serine + CDP-1,2-dianteisoheptadecanoylglycerol → CMP + 2 H+ + Dianteisoheptadecanoylphosphatidylserine | cytosol | 2.7.8.8 | - | -
rxn10233_c: anteisoheptadecanoyl-phosphatidylserine decarboxylase | 2 H+ + Dianteisoheptadecanoylphosphatidylserine → CO2 + Dianteisoheptadecanoylphosphatidylethanolamine | cytosol | 4.1.1.65 | - | -
rxn10254_c: anteisoheptadecanoyl-Diacylglycerol kinase | ADP + 1,2-dianteisoheptadecanoyl-sn-glycerol 3-phosphate → ATP + 1,2-Dianteisoheptadecanoyl-sn-glycerol | cytosol | 2.7.1.107 | - | -
rxn10284_c: anteisoheptadecanoyl-UDP-glucosyltransferase (monoglucosyl) | UDP-glucose + 1,2-Dianteisoheptadecanoyl-sn-glycerol → UDP + Monoglucosyl-1,2 dianteisoheptadecanoylglycerol | cytosol | - | - | -
rxn10275_c: anteisoheptadecanoyl-UDP-glucosyltransferase (diglucosyl) | UDP-glucose + Monoglucosyl-1,2 dianteisoheptadecanoylglycerol → UDP + Diglucosyl-1,2 dianteisoheptadecanoylglycerol | cytosol | - | - | -
rxn10293_c: anteisoheptadecanoyl-lipoteichoic acid synthesis (n=24), linked, unsubstituted | 24 CDPglycerol + Diglucosyl-1,2 dianteisoheptadecanoylglycerol → 24 CMP + 24 H+ + Anteisoheptadecanoyllipoteichoic acid (n=24), linked, unsubstituted | cytosol | 2.7.8.12 | - | -
rxn10302_c: anteisoheptadecanoyl-lipoteichoic acid synthesis (n=24), linked, glucose substituted | 24 UDP-glucose + Anteisoheptadecanoyllipoteichoic acid (n=24), linked, unsubstituted ⇌ 24 UDP + Anteisoheptadecanoyllipoteichoic acid (n=24), linked, glucose substituted | cytosol | 2.4.1.52 | 2042043_._3_._peg_._1250 | -
rxn10320_c: anteisoheptadecanoyl-lipoteichoic acid synthesis (n=24), unlinked, D-alanine substituted | 24 ATP + 24 D-Alanine + Anteisoheptadecanoyllipoteichoic acid (n=24), linked, unsubstituted → 24 PPi + 24 AMP + 48 H+ + Anteisoheptadecanoyllipoteichoic acid (n=24), linked, D-alanine substituted | cytosol | - | 2042043_._3_._peg_._253 | -
rxn10311_c: anteisoheptadecanoyl-lipoteichoic acid synthesis (n=24), linked, N-acetylglucosamine substituted | 24 UDP-N-acetylglucosamine + Anteisoheptadecanoyllipoteichoic acid (n=24), linked, unsubstituted → 24 UDP + Anteisoheptadecanoyllipoteichoic acid (n=24), linked, N-acetyl-D-glucosamine | cytosol | 2.7.8.- | - | -
rxn05451_c: 12-methyl-tetra-decanoyl-ACP:[acyl-carrier-protein] transferase | CoA + 2 H+ + 12-methyl-tetra-decanoyl-ACP ⇌ fa4coa + ACP | cytosol | 2.3.1.0 | 2042043_._3_._peg_._996 | -
rxn05455_c: 12-methyl-tridecanoyl-ACP:[acyl-carrier-protein] transferase | CoA + 2 H+ + 12-methyl-tridecanoyl-ACP ⇌ fa1coa + ACP | cytosol | 2.3.1.0 | 2042043_._3_._peg_._996 | -
rxn05454_c: 15-methyl-hexa-decanoyl-ACP:[acyl-carrier-protein] transferase | CoA + 2 H+ + 15-methyl-hexa-decanoyl-ACP ⇌ fa11coa + ACP | cytosol | 2.3.1.0 | 2042043_._3_._peg_._996 | -
rxn05456_c: 14-methyl-pentadecanoyl-ACP:[acyl-carrier-protein] transferase | CoA + 2 H+ + 14-methyl-pentadecanoyl-ACP ⇌ fa6coa + ACP | cytosol | 2.3.1.0 | 2042043_._3_._peg_._996 | -
rxn05383_c: 3-methylbutanoyl-CoA:[acyl-carrier-protein] transferase | Isovaleryl-CoA + ACP ⇌ CoA + H+ + isovaleryl-ACP | cytosol | 2.3.1.0 | 2042043_._3_._peg_._996 | -
rxn05384_c: 3-methylbutanoyl-ACP:malonyl-[acyl-carrier-protein] C-acyltransferase (decarboxylating) | Malonyl-acyl-carrierprotein- + isovaleryl-ACP → CO2 + ACP + 5-methyl-3-oxo-hexanoyl-ACP | cytosol | 2.3.1.0 | 2042043_._3_._peg_._994 and 2042043_._3_._peg_._998 | -
rxn05385_c: 5-methyl-3-oxo-hexanoyl-ACP:NADP+ oxidoreductase | NADPH + H+ + 5-methyl-3-oxo-hexanoyl-ACP → NADP + 5-methyl-3-hydroxy-hexanoyl-ACP | cytosol | 1.1.1.0 | - | -
rxn05386_c: 5-methyl-3-hydroxy-hexanoyl-ACP hydro-lyase | 5-methyl-3-hydroxy-hexanoyl-ACP → H2O + 5-methyl-trans-hex-2-enoyl-ACP | cytosol | 4.2.1.0 | - | -
rxn05439_c: 5-methyl-trans-hex-2-enoyl-ACP:NAD+ oxidoreductase (A-specific) | NADH + H+ + 5-methyl-trans-hex-2-enoyl-ACP → NAD + 5-methyl-hexanoyl-ACP | cytosol | 1.3.1.0 | 2042043_._3_._peg_._1004 | -
rxn05388_c: 5-methyl-hexanoyl-ACP:malonyl-[acyl-carrier-protein] C-acyltransferase (decarboxylating) | Malonyl-acyl-carrierprotein- + 5-methyl-hexanoyl-ACP → CO2 + ACP + 7-methyl-3-oxo-octanoyl-ACP | cytosol | 2.3.1.0 | 2042043_._3_._peg_._994 and 2042043_._3_._peg_._998 | -
rxn05389_c: 7-methyl-3-oxo-octanoyl-ACP:NADP+ oxidoreductase | NADPH + H+ + 7-methyl-3-oxo-octanoyl-ACP → NADP + 7-methyl-3-hydroxy-octanoyl-ACP | cytosol | 1.1.1.0 | - | -
rxn05390_c: 7-methyl-3-hydroxy-octanoyl-ACP hydro-lyase | 7-methyl-3-hydroxy-octanoyl-ACP → H2O + 7-methyl-trans-oct-2-enoyl-ACP | cytosol | 4.2.1.0 | - | -
rxn05440_c: 7-methyl-trans-oct-2-enoyl-ACP:NAD+ oxidoreductase (A-specific) | NADH + H+ + 7-methyl-trans-oct-2-enoyl-ACP → NAD + 7-methyl-octanoyl-ACP | cytosol | 1.3.1.0 | 2042043_._3_._peg_._1004 | -
rxn05392_c: 7-methyl-octanoyl-ACP:malonyl-[acyl-carrier-protein] C-acyltransferase (decarboxylating) | Malonyl-acyl-carrierprotein- + 7-methyl-octanoyl-ACP → CO2 + ACP + 9-methyl-3-oxo-decanoyl-ACP | cytosol | 2.3.1.0 | 2042043_._3_._peg_._994 and 2042043_._3_._peg_._998 | -
rxn05393_c: 9-methyl-3-oxo-decanoyl-ACP:NADP+ oxidoreductase | NADPH + H+ + 9-methyl-3-oxo-decanoyl-ACP → NADP + 9-methyl-3-hydroxy-decanoyl-ACP | cytosol | 1.1.1.0 | - | -
rxn05394_c: 9-methyl-3-hydroxy-decanoyl-ACP hydro-lyase | 9-methyl-3-hydroxy-decanoyl-ACP → H2O + 9-methyl-trans-dec-2-enoyl-ACP | cytosol | 4.2.1.0 | - | -
rxn05441_c: 9-methyl-trans-dec-2-enoyl-ACP:NAD+ oxidoreductase (A-specific) | NADH + H+ + 9-methyl-trans-dec-2-enoyl-ACP → NAD + 9-methyl-decanoyl-ACP | cytosol | 1.3.1.0 | 2042043_._3_._peg_._1004 | -
rxn05396_c: 9-methyl-decanoyl-ACP:malonyl-[acyl-carrier-protein] C-acyltransferase (decarboxylating) | Malonyl-acyl-carrierprotein- + 9-methyl-decanoyl-ACP → CO2 + ACP + 11-methyl-3-oxo-dodecanoyl-ACP | cytosol | 2.3.1.0 | 2042043_._3_._peg_._994 and 2042043_._3_._peg_._998 | -
rxn05397_c: 11-methyl-3-oxo-dodecanoyl-ACP:NADP+ oxidoreductase | NADPH + H+ + 11-methyl-3-oxo-dodecanoyl-ACP → NADP + 11-methyl-3-hydroxy-dodecanoyl-ACP | cytosol | 1.1.1.0 | - | -
rxn05398_c: 11-methyl-3-hydroxy-dodecanoyl-ACP hydro-lyase | 11-methyl-3-hydroxy-dodecanoyl-ACP → H2O + 11-methyl-trans-dodec-2-enoyl-ACP | cytosol | 4.2.1.0 | - | -
rxn05442_c: 11-methyl-trans-dodec-2-enoyl-ACP:NAD+ oxidoreductase (A-specific) | NADH + H+ + 11-methyl-trans-dodec-2-enoyl-ACP → NAD + 11-methyl-dodecanoyl-ACP | cytosol | 1.3.1.0 | 2042043_._3_._peg_._1004 | -
rxn05400_c: 11-methyl-dodecanoyl-ACP:malonyl-[acyl-carrier-protein] C-acyltransferase (decarboxylating) | Malonyl-acyl-carrierprotein- + 11-methyl-dodecanoyl-ACP → CO2 + ACP + 13-methyl-3-oxo-tetra-decanoyl-ACP | cytosol | 2.3.1.0 | 2042043_._3_._peg_._994 and 2042043_._3_._peg_._998 | -
rxn05401_c: 13-methyl-3-oxo-tetra-decanoyl-ACP:NADP+ oxidoreductase | NADPH + H+ + 13-methyl-3-oxo-tetra-decanoyl-ACP → NADP + 13-methyl-3-hydroxy-tetra-decanoyl-ACP | cytosol | 1.1.1.0 | - | -
rxn05402_c: 13-methyl-3-hydroxy-tetra-decanoyl-ACP hydro-lyase | 13-methyl-3-hydroxy-tetra-decanoyl-ACP → H2O + 13-methyl-trans-tetra-dec-2-enoyl-ACP | cytosol | 4.2.1.0 | - | -
rxn05443_c: 13-methyl-trans-tetra-dec-2-enoyl-ACP:NAD+ oxidoreductase (A-specific) | NADH + H+ + 13-methyl-trans-tetra-dec-2-enoyl-ACP → NAD + 13-methyl-tetra-decanoyl-ACP | cytosol | 1.3.1.0 | 2042043_._3_._peg_._1004 | -
rxn05404_c: 13-methyl-tetra-decanoyl-ACP:malonyl-[acyl-carrier-protein] C-acyltransferase (decarboxylating) | Malonyl-acyl-carrierprotein- + 13-methyl-tetra-decanoyl-ACP → CO2 + ACP + 15-methyl-3-oxo-hexa-decanoyl-ACP | cytosol | 2.3.1.0 | 2042043_._3_._peg_._994 and 2042043_._3_._peg_._998 | -
rxn05405_c: 15-methyl-3-oxo-hexa-decanoyl-ACP:NADP+ oxidoreductase | NADPH + H+ + 15-methyl-3-oxo-hexa-decanoyl-ACP → NADP + 15-methyl-3-hydroxy-hexa-decanoyl-ACP | cytosol | 1.1.1.0 | - | -
rxn05406_c: 15-methyl-3-hydroxy-hexa-decanoyl-ACP hydro-lyase | 15-methyl-3-hydroxy-hexa-decanoyl-ACP → H2O + 15-methyl-trans-hexa-dec-2-enoyl-ACP | cytosol | 4.2.1.0 | - | -
rxn05444_c: 15-methyl-trans-hexa-dec-2-enoyl-ACP:NAD+ oxidoreductase (A-specific) | NADH + H+ + 15-methyl-trans-hexa-dec-2-enoyl-ACP → NAD + 15-methyl-hexa-decanoyl-ACP | cytosol | 1.3.1.0 | 2042043_._3_._peg_._1004 | -
rxn05360_c: 4-methyl-3-oxo-hexanoyl-ACP:NADP+ oxidoreductase | NADPH + H+ + 4-methyl-3-oxo-hexanoyl-ACP → NADP + 4-methyl-3-hydroxy-hexanoyl-ACP | cytosol | 1.1.1.0 | - | -
rxn05361_c: 4-methyl-3-hydroxy-hexanoyl-ACP hydro-lyase | 4-methyl-3-hydroxy-hexanoyl-ACP → H2O + 4-methyl-trans-hex-2-enoyl-ACP | cytosol | 4.2.1.0 | - | -
rxn05433_c: 4-methyl-trans-hex-2-enoyl-ACP:NAD+ oxidoreductase (A-specific) | NADH + H+ + 4-methyl-trans-hex-2-enoyl-ACP → NAD + 4-methyl-hexanoyl-ACP | cytosol | 1.3.1.0 | 2042043_._3_._peg_._1004 | -
rxn05363_c: 4-methyl-hexanoyl-ACP:malonyl-[acyl-carrier-protein] C-acyltransferase (decarboxylating) | Malonyl-acyl-carrierprotein- + 4-methyl-hexanoyl-ACP → CO2 + ACP + 6-methyl-3-oxo-octanoyl-ACP | cytosol | 2.3.1.0 | 2042043_._3_._peg_._994 and 2042043_._3_._peg_._998 | -
rxn05364_c: 6-methyl-3-oxo-octanoyl-ACP:NADP+ oxidoreductase | NADPH + H+ + 6-methyl-3-oxo-octanoyl-ACP → NADP + 6-methyl-3-hydroxy-octanoyl-ACP | cytosol | 1.1.1.0 | - | -
rxn05365_c: 6-methyl-3-hydroxy-octanoyl-ACP hydro-lyase | 6-methyl-3-hydroxy-octanoyl-ACP → H2O + 6-methyl-trans-oct-2-enoyl-ACP | cytosol | 4.2.1.0 | - | -
rxn05434_c: 6-methyl-trans-oct-2-enoyl-ACP:NAD+ oxidoreductase (A-specific) | NADH + H+ + 6-methyl-trans-oct-2-enoyl-ACP → NAD + 6-methyl-octanoyl-ACP | cytosol | 1.3.1.0 | 2042043_._3_._peg_._1004 | -
rxn05367_c: 6-methyl-octanoyl-ACP:malonyl-[acyl-carrier-protein] C-acyltransferase (decarboxylating) | Malonyl-acyl-carrierprotein- + 6-methyl-octanoyl-ACP → CO2 + ACP + 8-methyl-3-oxo-decanoyl-ACP | cytosol | 2.3.1.0 | 2042043_._3_._peg_._994 and 2042043_._3_._peg_._998 | -
rxn05368_c: 8-methyl-3-oxo-decanoyl-ACP:NADP+ oxidoreductase | NADPH + H+ + 8-methyl-3-oxo-decanoyl-ACP → NADP + 8-methyl-3-hydroxy-decanoyl-ACP | cytosol | 1.1.1.0 | - | -
rxn05369_c: 8-methyl-3-hydroxy-decanoyl-ACP hydro-lyase | 8-methyl-3-hydroxy-decanoyl-ACP → H2O + 8-methyl-trans-dec-2-enoyl-ACP | cytosol | 4.2.1.0 | - | -
rxn05435_c: 8-methyl-trans-dec-2-enoyl-ACP:NAD+ oxidoreductase (A-specific) | NADH + H+ + 8-methyl-trans-dec-2-enoyl-ACP → NAD + 8-methyl-decanoyl-ACP | cytosol | 1.3.1.0 | 2042043_._3_._peg_._1004 | -
rxn05371_c: 8-methyl-decanoyl-ACP:malonyl-[acyl-carrier-protein] C-acyltransferase (decarboxylating) | Malonyl-acyl-carrierprotein- + 8-methyl-decanoyl-ACP → CO2 + ACP + 10-methyl-3-oxo-dodecanoyl-ACP | cytosol | 2.3.1.0 | 2042043_._3_._peg_._994 and 2042043_._3_._peg_._998 | -
rxn05372_c: 10-methyl-3-oxo-dodecanoyl-ACP:NADP+ oxidoreductase | NADPH + H+ + 10-methyl-3-oxo-dodecanoyl-ACP → NADP + 10-methyl-3-hydroxy-dodecanoyl-ACP | cytosol | 1.1.1.0 | - | -
rxn05373_c: 10-methyl-3-hydroxy-dodecanoyl-ACP hydro-lyase | 10-methyl-3-hydroxy-dodecanoyl-ACP → H2O + 10-methyl-trans-dodec-2-enoyl-ACP | cytosol | 4.2.1.0 | - | -
rxn05436_c: 10-methyl-trans-dodec-2-enoyl-ACP:NAD+ oxidoreductase (A-specific) | NADH + H+ + 10-methyl-trans-dodec-2-enoyl-ACP → NAD + 10-methyl-dodecanoyl-ACP | cytosol | 1.3.1.0 | 2042043_._3_._peg_._1004 | -
rxn05375_c: 10-methyl-dodecanoyl-ACP:malonyl-[acyl-carrier-protein] C-acyltransferase (decarboxylating) | Malonyl-acyl-carrierprotein- + 10-methyl-dodecanoyl-ACP → CO2 + ACP + 12-methyl-3-oxo-tetra-decanoyl-ACP | cytosol | 2.3.1.0 | 2042043_._3_._peg_._994 and 2042043_._3_._peg_._998 | -
rxn05376_c: 12-methyl-3-oxo-tetra-decanoyl-ACP:NADP+ oxidoreductase | NADPH + H+ + 12-methyl-3-oxo-tetra-decanoyl-ACP → NADP + 12-methyl-3-hydroxy-tetra-decanoyl-ACP | cytosol | 1.1.1.0 | - | -
rxn05377_c: 12-methyl-3-hydroxy-tetra-decanoyl-ACP hydro-lyase | 12-methyl-3-hydroxy-tetra-decanoyl-ACP → H2O + 12-methyl-trans-tetra-dec-2-enoyl-ACP | cytosol | 4.2.1.0 | - | -
rxn05437_c: 12-methyl-trans-tetra-dec-2-enoyl-ACP:NAD+ oxidoreductase (A-specific) | NADH + H+ + 12-methyl-trans-tetra-dec-2-enoyl-ACP → NAD + 12-methyl-tetra-decanoyl-ACP | cytosol | 1.3.1.0 | 2042043_._3_._peg_._1004 | -
rxn05379_c: 12-methyl-tetra-decanoyl-ACP:malonyl-[acyl-carrier-protein] C-acyltransferase (decarboxylating) | Malonyl-acyl-carrierprotein- + 12-methyl-tetra-decanoyl-ACP → CO2 + ACP + 14-methyl-3-oxo-hexa-decanoyl-ACP | cytosol | 2.3.1.0 | 2042043_._3_._peg_._994 and 2042043_._3_._peg_._998 | -
rxn05380_c: 14-methyl-3-oxo-hexa-decanoyl-ACP:NADP+ oxidoreductase | NADPH + H+ + 14-methyl-3-oxo-hexa-decanoyl-ACP → NADP + 14-methyl-3-hydroxy-hexa-decanoyl-ACP | cytosol | 1.1.1.0 | - | -
rxn05381_c: 14-methyl-3-hydroxy-hexa-decanoyl-ACP hydro-lyase | 14-methyl-3-hydroxy-hexa-decanoyl-ACP → H2O + 14-methyl-trans-hexa-dec-2-enoyl-ACP | cytosol | 4.2.1.0 | - | -
rxn05438_c: 14-methyl-trans-hexa-dec-2-enoyl-ACP:NAD+ oxidoreductase (A-specific) | NADH + H+ + 14-methyl-trans-hexa-dec-2-enoyl-ACP → NAD + 14-methyl-hexa-decanoyl-ACP | cytosol | 1.3.1.0 | 2042043_._3_._peg_._1004 | -
rxn13783_c: DNA replication | → DNA replication | cytosol | - | (2042043_._3_._peg_._749 or 2042043_._3_._peg_._961) and 2042043_._3_._peg_._1259 and 2042043_._3_._peg_._1468 and 2042043_._3_._peg_._156 and 2042043_._3_._peg_._180 and 2042043_._3_._peg_._365 and 2042043_._3_._peg_._366 and 2042043_._3_._peg_._369 and 2042043_._3_._peg_._370 and 2042043_._3_._peg_._372 and 2042043_._3_._peg_._464 and 2042043_._3_._peg_._465 and 2042043_._3_._peg_._595 and 2042043_._3_._peg_._601 and 2042043_._3_._peg_._793 and 2042043_._3_._peg_._967 and 2042043_._3_._peg_._968 and 2042043_._3_._peg_._975 and 2042043_._3_._peg_._986 | -